Unassigned in Escherichia coli O157 H7 str FRIK966
Subsystem of AGORA2 Escherichia coli O157 H7 str FRIK966, a genome-scale metabolic model of Escherichia coli O157 H7 str FRIK966, version 2.01. It holds 5 reactions and 3 genes.

reaction | equation | compartment | EC | gene rule | PMID
r0318i: Propanoate:CoA ligase (AMP-forming) irreversible | ATP + H+ + Propionate => Propinol adenylate + Diphosphate | cytosol | - | MBRIEC_RS0107055 | -
r0220: Propinol Adenylate:Coa Ligase (AMP-Forming) Ec:6.2.1.17 Ec:6.2.1.1 | Propinol adenylate + CoA <=> AMP + H+ + Propanoyl-CoA | cytosol | 6.2.1.17 | MBRIEC_RS0107055 | -
r0339: ATP:(R)-Glycerate 3-Phosphotransferase Ec:2.7.1.31 | ATP + D-glycerate => 3-Phospho-D-glycerate + ADP + H+ | cytosol | 2.7.1.31 | MBRIEC_RS0118045 | -
r0422: Isocitrate:NADP+ Oxidoreductase (Decarboxylating) Ec:1.1.1.42 | Isocitrate + NADP+ <=> oxalatosuccinate(3-) + H+ + NADPH | cytosol | 1.1.1.42 | MBRIEC_RS0123520 | -
r0082: Oxalosuccinate:NADP+ Oxidoreductase (Decarboxylating) Ec:1.1.1.42 | oxalatosuccinate(3-) + H+ => 2-Oxoglutarate + CO2 | cytosol | 1.1.1.42 | MBRIEC_RS0123520 | -

Genes: MBRIEC_RS0123520, MBRIEC_RS0107055, MBRIEC_RS0118045